Cardiolipin Biosynthesis CL(10:0/a-13:0/i-14:0/a-21:0) (SMP0179463)

Organism: Homo sapiens
Category: Metabolic

Description:
Cardiolipin (CL) is an important component of the inner mitochondrial membrane where it constitutes about 20% of the total lipid composition. It is essential for the optimal function of numerous enzymes that are involved in mitochondrial energy metabolism (Wikipedia). Cardiolipin biosynthesis occurs mainly in the mitochondria, but there also exists an alternative synthesis route for CDP-diacylglycerol that takes place in the endoplasmic reticulum. This second route may supplement this pathway. All membrane-localized enzymes are coloured dark green in the image. First, dihydroxyacetone phosphate (or glycerone phosphate) from glycolysis is used by the cytosolic enzyme glycerol-3-phosphate dehydrogenase [NAD(+)] to synthesize sn-glycerol 3-phosphate. Second, the mitochondrial outer membrane enzyme glycerol-3-phosphate acyltransferase esterifies an acyl-group to the sn-1 position of sn-glycerol 3-phosphate to form 1-acyl-sn-glycerol 3-phosphate (lysophosphatidic acid or LPA). Third, the enzyme 1-acyl-sn-glycerol-3-phosphate acyltransferase converts LPA into phosphatidic acid (PA or 1,2-diacyl-sn-glycerol 3-phosphate) by esterifying an acyl-group to the sn-2 position of the glycerol backbone. PA is then transferred to the inner mitochondrial membrane to continue cardiolipin synthesis. Fourth, magnesium-dependent phosphatidate cytidylyltransferase catalyzes the conversion of PA into CDP-diacylglycerol. Fifth, CDP-diacylglycerol--glycerol-3-phosphate 3-phosphatidyltransferase synthesizes phosphatidylglycerophosphate (PGP). Sixth, phosphatidylglycerophosphatase and protein-tyrosine phosphatase dephosphorylates PGP to form phosphatidylglycerol (PG). Last, cardiolipin synthase catalyzes the synthesis of cardiolipin by transferring a phosphatidyl group from a second CDP-diacylglycerol to PG. It requires a divalent metal cation cofactor.

Reactions among these elements:
1. Dihydroxyacetone phosphate + NADH => Glycerol 3-phosphate + NAD; catalyst: Glycerol-3-phosphate dehydrogenase [NAD(+)], cytoplasmic (GPD1)
2. Decanoyl-CoA + Glycerol 3-phosphate => Coenzyme A + LysoPA(10:0/0:0); catalyst: Glycerol-3-phosphate acyltransferase (GPAM), glycerol-3-phosphate acyltransferase
3. LysoPA(10:0/0:0) + Anteisotridecanoyl-CoA => Coenzyme A + PA(10:0/a-13:0); catalyst: 1-Acyl-sn-glycerol-3-phosphate acyltransferase epsilon

Proteins:
Glycerol-3-phosphate dehydrogenase [NAD(+)], cytoplasmic (GPD1, P21695); 1-Acyl-sn-glycerol-3-phosphate acyltransferase epsilon (AGPAT5, Q9NUQ2); Phosphatidate cytidylyltransferase 2 (CDS2, O95674); CDP-diacylglycerol--glycerol-3-phosphate 3-phosphatidyltransferase, mitochondrial (PGS1, Q32NB8); Phosphatidylglycerophosphatase and protein-tyrosine phosphatase 1 (PTPMT1, Q8WUK0); Cardiolipin synthase (CRLS1, Q9UJA2); Glycerol-3-phosphate acyltransferase

Genes in the diagram:
GPAM

Metabolites:
Anteisotridecanoyl-CoA; CDP-DG(i-14:0/a-21:0); Coenzyme A; Cytidine monophosphate; Cytidine triphosphate; Decanoyl-CoA; Dihydroxyacetone phosphate; Glycerol 3-phosphate; Hydrogen Ion; LysoPA(10:0/0:0); NAD; NADH; PA(10:0/a-13:0); PG(16:0/16:0); Phosphate; Pyrophosphate; Water

References:
PMID 16678169, PMID 21173190, PMID 22409430, PMID 18238778, PMID 16460752, PMID 24549054, PMID 7772607, PMID 14702039, PMID 17974005